Vitamin A Metabolism in Homo sapiens
Subsystem of mcadre_results (LewisLabUCSD/iCHO3K), a genome-scale metabolic model of Homo sapiens. It holds 34 reactions and 15 genes.

1. beta-Carotene dioxygenase, EC 1.13.11.63, 1.14.99.36
   beta-Carotene + O2 -> 2 Retinal  (cytosol)
   Genes: BCO1

2. retinal dehydrogenase, EC 1.2.1.36
   H2O + Nicotinamide adenine dinucleotide + Retinal <-> 2 H+ + Nicotinamide adenine dinucleotide - reduced + Retinoate  (cytosol)

3. 4-oxo-retinoic acid formation (oxidation)
   O2 + 2 Retinoate -> 2 4-oxo-retonoic acid  (cytosol)

4. 13-cis-4-oxo-retinoic acid isomerase
   4-oxo-retonoic acid <-> 13-cis-oxo-retinoic acid  (cytosol)

5. retinal dehydrogenase (NADPH)
   H2O + Nicotinamide adenine dinucleotide phosphate + Retinal <-> 2 H+ + Nicotinamide adenine dinucleotide phosphate - reduced + Retinoate  (cytosol)

6. retinoic acid hydroxylation (P450), EC 1.14.14.1
   H+ + Nicotinamide adenine dinucleotide phosphate - reduced + O2 + Retinoate -> H2O + 4 hydroxy retinoic acid + Nicotinamide adenine dinucleotide phosphate  (cytosol)

7. 13-cis-retinoic acid isomerase
   Retinoate <-> 13-cis-retinoate  (cytosol)
   Genes: (GSTM1) or (GSTM1)

8. 13-cis-4-oxo-retinoic acid formation (oxidation)
   2 13-cis-retinoate + O2 -> 2 13-cis-oxo-retinoic acid  (cytosol)

9. retinal dehydrogenase
   H2O + Nicotinamide adenine dinucleotide + cis-13-retinal <-> 13-cis-retinoate + 2 H+ + Nicotinamide adenine dinucleotide - reduced  (cytosol)

10. retinal dehydrogenase (NADPH)
   H2O + Nicotinamide adenine dinucleotide phosphate + cis-13-retinal <-> 13-cis-retinoate + 2 H+ + Nicotinamide adenine dinucleotide phosphate - reduced  (cytosol)

11. retinal isomerase (11-cis), EC 5.2.1.3
   Retinal <-> cis-11-retinal  (cytosol)

12. retinol dehydrogenase (11-cis,NADH), EC 1.1.1.315
   Nicotinamide adenine dinucleotide + cis-11-retinol <-> H+ + Nicotinamide adenine dinucleotide - reduced + cis-11-retinal  (cytosol)
   Genes: RDH5

13. retinol dehydrogenase (11-cis,NADPH), EC 1.1.1.-
   Nicotinamide adenine dinucleotide phosphate + cis-11-retinol <-> H+ + Nicotinamide adenine dinucleotide phosphate - reduced + cis-11-retinal  (cytosol)
   Genes: (RDH13) or (RDH12) or (RDH11) or (RDH14) or (SDR16C5)

14. retinal isomerase (9-cis)
   Retinal <-> cis-9-retinal  (cytosol)

15. retinol dehydrogenase (9-cis,NADH), EC 1.1.1.315
   Nicotinamide adenine dinucleotide + 9-cis-retinol <-> H+ + Nicotinamide adenine dinucleotide - reduced + cis-9-retinal  (cytosol)
   Genes: RDH5

16. retinol dehydrogenase (9-cis,NADPH), EC 1.1.1.-
   Nicotinamide adenine dinucleotide phosphate + 9-cis-retinol <-> H+ + Nicotinamide adenine dinucleotide phosphate - reduced + cis-9-retinal  (cytosol)
   Genes: (SDR16C5) or (RDH13) or (RDH12) or (RDH11) or (RDH14) or (RDH8)

17. retinol dehydrogenase (all-trans), EC 1.1.1.1, 1.1.1.105
   Nicotinamide adenine dinucleotide + Retinol <-> H+ + Nicotinamide adenine dinucleotide - reduced + Retinal  (cytosol)
   Genes: (RDH5) or (RDH16)

18. retinol dehydrogenase (all-trans,NADPH), EC 1.1.1.-, 1.1.1.300
   Nicotinamide adenine dinucleotide phosphate + Retinol <-> H+ + Nicotinamide adenine dinucleotide phosphate - reduced + Retinal  (cytosol)
   Genes: (RDH10) or (RDH13) or (RDH12) or (RDH11) or (SDR16C5) or (RDH14) or (RDH8)

19. retinyl ester hydrolase (9-cis), extracellular
   fatty acid 9-cis-retinol + H2O -> R total 2 position + H+ + 9-cis-retinol  (extracellular space)

20. retinyl ester hydrolase (11-cis), extracellular
   fatty acid 11-cis-retinol + H2O -> R total 2 position + H+ + cis-11-retinol  (extracellular space)

21. retinyl ester hydrolase, extracellular
   H2O + fatty acid retinol -> R total 2 position + H+ + Retinol  (extracellular space)

22. UDP-glucuronosyltransferase 1-10 precursor, microsomal, EC 2.4.1.17
   Retinoate + UDP-D-glucuronate -> retinoyl glucuronide + UDP  (endoplasmic reticulum)
   Genes: (UGT1A10) or (UGT1A8)

23. UDP-glucuronosyltransferase 1-10 precursor, microsomal (13-cis)
   13-cis-retinoate + UDP-D-glucuronate -> 13-cis-retinoyl glucuronide + UDP  (endoplasmic reticulum)
   Genes: (UGT1A8) or (UGT1A10)

24. Lecithin retinol acyltransferase
   Phosphatidylcholine (homo sapiens) + Retinol -> lysophosphatidylcholine (homo sapiens) + fatty acid retinol  (cytosol)
   Genes: LRAT

25. retinyl ester hydrolase
   H2O + fatty acid retinol -> R total 2 position + H+ + Retinol  (cytosol)
   Genes: PNPLA4

26. retinol acyltransferase
   R total 2 coenzyme A + Retinol -> Coenzyme A + fatty acid retinol  (cytosol)

27. retinol isomerase (11-cis), EC 5.2.1.7
   Retinol <-> cis-11-retinol  (cytosol)

28. Lecithin retinol acyltransferase (11-cis)
   Phosphatidylcholine (homo sapiens) + cis-11-retinol -> fatty acid 11-cis-retinol + lysophosphatidylcholine (homo sapiens)  (cytosol)

29. retinyl ester hydrolase (11-cis)
   fatty acid 11-cis-retinol + H2O -> R total 2 position + H+ + cis-11-retinol  (cytosol)

30. retinol isomerase (9-cis)
   Retinol <-> 9-cis-retinol  (cytosol)

31. Lecithin retinol acyltransferase (9-cis)
   Phosphatidylcholine (homo sapiens) + 9-cis-retinol -> fatty acid 9-cis-retinol + lysophosphatidylcholine (homo sapiens)  (cytosol)

32. retinyl ester hydrolase (9-cis)
   fatty acid 9-cis-retinol + H2O -> R total 2 position + H+ + 9-cis-retinol  (cytosol)

33. retinol isomerase (13-cis)
   Retinol <-> cis-13-retinol  (cytosol)

34. retinol dehydrogenase (13-cis,NADH)
   Nicotinamide adenine dinucleotide + cis-13-retinol <-> H+ + Nicotinamide adenine dinucleotide - reduced + cis-13-retinal  (cytosol)
   Genes: RDH5

Genes: BCO1, LRAT, GSTM1, RDH5, RDH16, RDH10, RDH13, RDH12, RDH11, SDR16C5, RDH14, RDH8, PNPLA4, UGT1A10, UGT1A8